AGORA2 Streptococcus pneumoniae GA44386: Lysine metabolism
Organism: Streptococcus pneumoniae GA44386
8 reactions and 8 genes.

- L-Aspartate 4-semialdehyde + Pyruvate <-> 4-hydroxy-tetrahydrodipicolinate + Water + proton in the cytosol. 4-hydroxy-tetrahydrodipicolinate synthase, encoded by 760824.3.1178.peg or 760824.3.1782.peg.
- 4-hydroxy-tetrahydrodipicolinate + proton + Nicotinamide adenine dinucleotide - reduced <-> Water + Nicotinamide adenine dinucleotide + 2,3,4,5-Tetrahydrodipicolinate in the cytosol. 4-hydroxy-tetrahydrodipicolinate reductase, encoded by 760824.3.1542.peg.
- L-glutamate + Water + proton + 2,3,4,5-Tetrahydrodipicolinate -> LL-2,6-Diaminoheptanedioate + 2-Oxoglutarate in the cytosol. L,L-diaminopimelate aminotransferase (irreversible), encoded by 760824.3.2080.peg.
- 2-Oxoglutarate + N6-Acetyl-LL-2,6-diaminoheptanedioate <-> N Acetyl L 2 amino 6 oxopimelate + L-glutamate in the cytosol. Acetyl-L,L-diaminopimelate aminotransferase (EC 2.6.1.-), encoded by 760824.3.2079.peg.
- Water + proton + 2,3,4,5-Tetrahydrodipicolinate -> L-2-Amino-6-oxopimelate in the cytosol. 2,3,4,5-Tetrahydrodipicolinate conversion to L-2-Amino-6-oxopimelate (spontaneous), no gene assigned.
- Water + N6-Acetyl-LL-2,6-diaminoheptanedioate -> LL-2,6-Diaminoheptanedioate + Acetate in the cytosol. N-acetyl-L,L-diaminopimelate deacetylase irreversible, encoded by CN34_RS13710.
- meso-2,6-Diaminoheptanedioate + proton -> Carbon dioxide + L-lysine in the cytosol. diaminopimelate decarboxylase (EC 4.1.1.20), encoded by CN34_RS12955.
- proton + L-lysine -> 1,5-Diaminopentane + Carbon dioxide in the cytosol. lysine decarboxylase (EC 4.1.1.18), encoded by CN34_RS08600.

Genes: 760824.3.2080.peg, 760824.3.1542.peg, 760824.3.1178.peg, 760824.3.1782.peg, 760824.3.2079.peg, CN34_RS13710, CN34_RS12955, CN34_RS08600